One subsystem of 35703.153 (emmamglass/ProbioticsAndWomensHealth), a genome-scale metabolic model of Citrobacter amalonaticus: 3 reactions and 6 genes.
The model file names no subsystems; reactions are grouped by the subsystem or pathway that their identifiers have in BiGG, VMH, KEGG or MetaCyc, so a group may be only a fragment of its pathway.
Identifiers like mmi:MMAR_4741 are KEGG genes, often of other species, which seem to stand in for this genome's matching genes.

- O2 + Myristoyl-CoA => H2O2 + (2E)-Tetradecenoyl-CoA in the cytosol. Acyl-Coa Oxidase (EC 1.3.3.6), encoded by mmi:MMAR_4741 or rpy:Y013_03385 or caf:AL524_21370.
- Palmitoyl-CoA + O2 => H2O2 + (2E)-Hexadecenoyl-CoA in the cytosol. Acyl-Coa Oxidase (EC 1.3.3.6), encoded by mmi:MMAR_4741 or rpy:Y013_03385 or caf:AL524_21370.
- O2 + Hexanoyl-CoA => H2O2 + (2E)-Hexenoyl-CoA in the cytosol. Acyl-Coa Oxidase (EC 1.3.3.6), encoded by mmi:MMAR_4741 or chy:CHY_1350 or rpy:Y013_03385 or ctc:CTC_01387 or fnu:FN1424 or caf:AL524_21370.

Genes: mmi:MMAR_4741, rpy:Y013_03385, caf:AL524_21370, chy:CHY_1350, ctc:CTC_01387, fnu:FN1424

Subsystem: fatty acid beta-oxidation II (peroxisome)